Pantothenate and CoA biosynthesis in an organism or community that the file does not name
Subsystem of 214675.23.man (O2U/Lepto-Gluc-Metab), a genome-scale metabolic model of an organism or community that the file does not name. It holds 15 reactions and 17 genes.
The model file names no subsystems; reactions are grouped by the subsystem or pathway that their identifiers have in BiGG, VMH, KEGG or MetaCyc, so a group may be only a fragment of its pathway.
Gene identifiers with a prefix, such as lil:LA_2569, appear to be sequence matches in KEGG and can belong to other species.

1. Acetolactate Synthase (rxn33164_c), EC 2.2.1.6
   2 Pyruvate + H+ → ALCTT + CO2  (cytosol)
   Genes: lil:LA_2569 or lil:LA_2570 or rub:GBA63_11955 or lic:LIC_12764

2. 2,3-Dihydroxy-3-Methylbutanoate:Nadp+ Oxidoreductase (Isomerizing) (rxn33637_c), EC 1.1.1.86
   NADPH + H+ + ALCTT ⇌ 2,3-Dihydroxy-isovalerate + NADP  (cytosol)
   Genes: lil:LA_4242

3. 2,3-Dihydroxy-3-methylbutanoate hydro-lyase (rxn32553_c), EC 4.2.1.9
   2,3-Dihydroxy-isovalerate → H2O + 3-Methyl-2-oxobutanoate  (cytosol)
   Genes: lil:LA_2959

4. 3-CH3-2-OXOBUTANOATE-OH-CH3-XFER-RXN (rxn30578_c), EC 2.1.2.11
   H2O + 3-Methyl-2-oxobutanoate + 5-10-Methylenetetrahydrofolate ⇌ Tetrahydrofolate + 2-Dehydropantoate  (cytosol)
   Genes: lil:LA_3958

5. (R)-Pantoate:NADP+ 2-oxidoreductase (rxn37906_c), EC 1.1.1.169
   NADP + Pantoate ⇌ 2-Dehydropantoate + NADPH + H+  (cytosol)
   Genes: sdz:Asd1617_00381 or lil:LA_2190 or lil:LA_3613

6. ATP:pantothenate 4'-phosphotransferase (rxn02128_c), EC 2.7.1.33, 2.7.1.34
   Pantetheine + ATP ⇌ Phosphopantetheine + ADP + H+  (cytosol)
   Genes: lil:LA_0833

7. Dephospho-CoA nucleotidohydrolase (rxn02176_c), EC 3.6.1.9
   Dephospho-CoA + H2O ⇌ AMP + 2 H+ + Phosphopantetheine  (cytosol)
   Genes: pdag:4362423_01603

8. Pantetheine-Phosphate Adenylyltransferase (rxn32643_c), EC 2.7.7.3
   ATP + Phosphopantetheine → PPi + Dephospho-CoA  (cytosol)
   Genes: lil:LA_4167

9. Dephospho-Coa Kinase (rxn33067_c), EC 2.7.1.24
   ATP + Dephospho-CoA → ADP + CoA + H+  (cytosol)
   Genes: lil:LA_3863

10. ATP:pantothenate 4'-phosphotransferase (rxn03047_c), EC 2.7.1.33
   N-Pantothenoylcysteine + ATP ⇌ (R)-4'-Phosphopantothenoyl-L-cysteine + ADP + H+  (cytosol)
   Genes: lil:LA_0833

11. N-[(R)-4'-Phosphopantothenoyl]-L-cysteine carboxy-lyase (rxn02341_c), EC 4.1.1.36
   (R)-4'-Phosphopantothenoyl-L-cysteine + H+ → CO2 + Phosphopantetheine  (cytosol)
   Genes: lil:LA_3936

12. CoA:apo-[acyl-carrier-protein] pantetheinephosphotransferase (rxn06023_c), EC 2.7.8.-, 2.7.8.7
   apo-ACP + CoA ⇌ Adenosine 3-5-bisphosphate + ACP  (cytosol)
   Genes: lil:LA_3302

13. ATP:pantothenate 4-phosphotransferase (R03018_c)
   PAN [extracellular] + H2O [cytosol] + ATP [cytosol] → ADP [cytosol] + Phosphate [cytosol] + H+ [cytosol] + PAN [cytosol]

14. ATP:pantothenate 4'-phosphotransferase (rxn12510_c), EC 2.7.1.33
   ATP + PAN ⇌ 4-phosphopantothenate + ADP + H+  (cytosol)
   Genes: lil:LA_0833

15. (R)-4'-Phosphopantothenate:L-Cysteine Ligase (rxn09177_c), EC 6.3.2.5
   4-phosphopantothenate + CTP + L-Cysteine → PPi + CMP + 2 H+ + (R)-4'-Phosphopantothenoyl-L-cysteine  (cytosol)
   Genes: lis:LIL_13241

Genes: lil:LA_2569, lil:LA_2570, rub:GBA63_11955, lic:LIC_12764, lil:LA_0833, lil:LA_4242, sdz:Asd1617_00381, lil:LA_2190, lil:LA_3613, pdag:4362423_01603, lil:LA_3958, lil:LA_3936, lis:LIL_13241, lil:LA_2959, lil:LA_3863, lil:LA_3302, lil:LA_4167